Pathway: Caprolactam degradation - Idiomarina sp. OT37-5b
KEGG pathway idt00930
Organism: Idiomarina sp. OT37-5b (Prokaryotes > Bacteria > other Gammaproteobacteria > Idiomarina)
The steps and any description are KEGG's general ones. This genome's genes are matched to them by orthology.
Only part of this genome's gene assignments is listed here.
Class: Metabolism > Xenobiotics biodegradation and metabolism

Reactions
- 5-Carboxy-2-pentenoyl-CoA => (3S)-3-Hydroxyadipyl-CoA. 5-Carboxy-2-pentenoyl-CoA + H2O <=> (3S)-3-Hydroxyadipyl-CoA (R06942, EC 4.2.1.17). Catalysed by 3-hydroxyacyl-CoA dehydrogenase / enoyl-CoA hydratase / 3-hydroxybutyryl-CoA epimerase: C5610_03885; 3-hydroxyacyl-CoA dehydrogenase / enoyl-CoA hydratase / 3-hydroxybutyryl-CoA epimerase / enoyl-CoA isomerase: C5610_00055.
- (3S)-3-Hydroxyadipyl-CoA => 3-Oxoadipyl-CoA. (3S)-3-Hydroxyadipyl-CoA + NAD+ <=> 3-Oxoadipyl-CoA + NADH + H+ (R06941, EC 1.1.1.35). Catalysed by 3-hydroxyacyl-CoA dehydrogenase / enoyl-CoA hydratase / 3-hydroxybutyryl-CoA epimerase: C5610_03885; 3-hydroxyacyl-CoA dehydrogenase / enoyl-CoA hydratase / 3-hydroxybutyryl-CoA epimerase / enoyl-CoA isomerase: C5610_00055.
